One subsystem of model_delbrueckii (saranicolesousa/S4WC), a genome-scale metabolic model of an organism or community that the file does not name: 429 reactions and 6 genes (part 2 of 2).
The model file names no subsystems; reactions are grouped by the subsystem or pathway that their identifiers have in BiGG, VMH, KEGG or MetaCyc, so a group may be only a fragment of its pathway.

- thiamine(1+) [extracellular] <=> thiamine(1+) [cytosol]. thiamine(1+) export, no gene assigned.
- H+ [extracellular] + alpha,alpha-trehalose [extracellular] <=> H+ [cytosol] + alpha,alpha-trehalose [cytosol]. alpha.alpha-trehalose export, no gene assigned.
- alpha,alpha-trehalose [extracellular] <=> alpha,alpha-trehalose [cytosol]. alpha.alpha-trehalose export, no gene assigned.
- H+ [peroxisome] + alpha,alpha-trehalose [peroxisome] <=> H+ [cytosol] + alpha,alpha-trehalose [cytosol]. tre x t, no gene assigned.
- alpha,alpha-trehalose [peroxisome] <=> alpha,alpha-trehalose [cytosol]. tre x t, no gene assigned.
- H+ [mitochondrion] + alpha,alpha-trehalose [mitochondrion] <=> H+ [cytosol] + alpha,alpha-trehalose [cytosol]. tre m t, no gene assigned.
- alpha,alpha-trehalose [mitochondrion] <=> alpha,alpha-trehalose [cytosol]. tre m t, no gene assigned.
- H+ [endoplasmic reticulum] + alpha,alpha-trehalose [endoplasmic reticulum] <=> H+ [cytosol] + alpha,alpha-trehalose [cytosol]. tre r t, no gene assigned.
- alpha,alpha-trehalose [endoplasmic reticulum] <=> alpha,alpha-trehalose [cytosol]. tre r t, no gene assigned.
- Urea [extracellular] <=> Urea [cytosol]. urea export, no gene assigned.
- 2 H+ [cytosol] + UMP(2-) [mitochondrion] + UTP(4-) [cytosol] <=> 2 H+ [mitochondrion] + UMP(2-) [cytosol] + UTP(4-) [mitochondrion]. UTP(4-) transport, no gene assigned.
- H+ [extracellular] + UMP(2-) [extracellular] <=> H+ [cytosol] + UMP(2-) [cytosol]. UMP(2-) export, no gene assigned.
- L-valine zwitterion [extracellular] <=> L-valine zwitterion [cytosol]. L-valine zwitterion export, no gene assigned.
- L-valine zwitterion [cytosol] <=> L-valine zwitterion [mitochondrion]. L-valine zwitterion transport, no gene assigned.
- zymosterol [lipid particle] <=> zymosterol [cytosol]. zymosterol transport, no gene assigned.
- zymosterol [endoplasmic reticulum] <=> zymosterol [cytosol]. zymosterol transport, no gene assigned.
- zymosterol [extracellular] <=> zymosterol [cytosol]. zymosterol export, no gene assigned.
- 2-deoxy-D-ribose 5-phosphate [cytosol] => 2-deoxy-D-ribose 5-phosphate [extracellular]. 2-Deoxy-D-ribose 5-phosphate export, no gene assigned.
- (R)-mevalonate [cytosol] => (R)-mevalonate [extracellular]. (R)-mevalonate export, no gene assigned.
- 2-phosphonato-D-glycerate(3-) [cytosol] => 2-phosphonato-D-glycerate(3-) [extracellular]. 2-phosphonato-D-glycerate(3-) export, no gene assigned.
- O-phosphonato-L-serine [cytosol] => O-phosphonato-L-serine [extracellular]. O-phosphonato-L-serine export, no gene assigned.
- 6-phosphonatooxy-D-gluconate [cytosol] => 6-phosphonatooxy-D-gluconate [extracellular]. 6-phosphonatooxy-D-gluconate export, no gene assigned.
- carbamoyl phosphate(2-) [cytosol] => carbamoyl phosphate(2-) [extracellular]. carbamoyl phosphate(2-) export, no gene assigned.
- choline phosphate(1-) [cytosol] => choline phosphate(1-) [extracellular]. choline phosphate(1-) export, no gene assigned.
- alpha-D-glucose 1-phosphate(2-) [cytosol] => alpha-D-glucose 1-phosphate(2-) [extracellular]. alpha-D-glucose 1-phosphate(2-) export, no gene assigned.
- alpha-D-glucose 6-phosphate(2-) [cytosol] => alpha-D-glucose 6-phosphate(2-) [extracellular]. alpha-D-glucose 6-phosphate(2-) export, no gene assigned.
- alpha-D-mannose 1-phosphate(2-) [cytosol] => alpha-D-mannose 1-phosphate(2-) [extracellular]. alpha-D-mannose 1-phosphate(2-) export, no gene assigned.
- alpha-D-mannose 6-phosphate(2-) [cytosol] => alpha-D-mannose 6-phosphate(2-) [extracellular]. alpha-D-mannose 6-phosphate(2-) export, no gene assigned.
- diphosphate(3-) [peroxisome] <=> diphosphate(3-) [cytosol]. diphosphate(3-) transport, no gene assigned.
- diphosphate(3-) [cytosol] => diphosphate(3-) [extracellular]. diphosphate(3-) export, no gene assigned.
- hexadecanal [cytosol] => hexadecanal [extracellular]. hexadecanal export, no gene assigned.
- 14-demethyllanosterol [endoplasmic reticulum] <=> 14-demethyllanosterol [cytosol]. 14-demethyllanosterol transport, no gene assigned.
- 14-demethyllanosterol [cytosol] => 14-demethyllanosterol [extracellular]. 14-demethyllanosterol export_1_0_0_1_1, no gene assigned.
- N-acetyl-L-glutamate(2-) [mitochondrion] => N-acetyl-L-glutamate(2-) [cytosol]. N-acetyl-L-glutamate(2-) transport, no gene assigned.
- N-acetyl-L-glutamate(2-) [cytosol] => N-acetyl-L-glutamate(2-) [extracellular]. N-acetyl-L-glutamate(2-) export, no gene assigned.
- cholesterol ester [lipid particle] <=> cholesterol ester [cytosol]. cholesterol ester transport, no gene assigned.
- cholesterol ester [cytosol] <=> cholesterol ester [extracellular]. Cholesterol ester export, no gene assigned.
- cholesterol [lipid particle] <=> cholesterol [cytosol]. cholesterol transport, no gene assigned.
- cholesterol [cytosol] <=> cholesterol [extracellular]. Cholesterol export, no gene assigned.
- cholesterol [cytosol] <=> cholesterol [endoplasmic reticulum]. Cholesterol transport_1_1_0_1_1, no gene assigned.
- H+ [peroxisome] + thymidine [peroxisome] <=> H+ [cytosol] + thymidine [cytosol]. thymd x t, no gene assigned.
- thymidine [peroxisome] <=> thymidine [cytosol]. thymd x t, no gene assigned.
- H+ [mitochondrion] + thymidine [mitochondrion] <=> H+ [cytosol] + thymidine [cytosol]. thymd m t, no gene assigned.
- thymidine [mitochondrion] <=> thymidine [cytosol]. thymd m t, no gene assigned.
- H+ [endoplasmic reticulum] + thymidine [endoplasmic reticulum] <=> H+ [cytosol] + thymidine [cytosol]. thymd r t, no gene assigned.
- thymidine [endoplasmic reticulum] <=> thymidine [cytosol]. thymd r t, no gene assigned.
- H+ [extracellular] + thymidine [extracellular] <=> H+ [cytosol] + thymidine [cytosol]. Thymidine export_0_1_1_0_0, no gene assigned.
- behenate [cytosol] <=> behenate [extracellular]. behenate export, no gene assigned.
- arachidate [cytosol] <=> arachidate [extracellular]. arachidate export, no gene assigned.
- palmitate [cytosol] <=> palmitate [extracellular]. hexadecanoate export, no gene assigned.
- (9Z)-myristoleate [cytosol] <=> (9Z)-myristoleate [extracellular]. myristoleate export, no gene assigned.
- tetradecanoate [cytosol] <=> tetradecanoate [extracellular]. tetradecanoate export, no gene assigned.
- heptadecanoate [cytosol] <=> heptadecanoate [extracellular]. heptadecanoate export, no gene assigned.
- (10E)-heptadecenoate [cytosol] <=> (10E)-heptadecenoate [extracellular]. (10E)-heptadecenoate export, no gene assigned.
- (10Z)-heptadecenoate [cytosol] <=> (10Z)-heptadecenoate [extracellular]. (10Z)-heptadecenoate export, no gene assigned.
- cerotate [cytosol] <=> cerotate [extracellular]. cerotate export, no gene assigned.
- lycopene [cytosol] <=> lycopene [extracellular]. Lycopene export, no gene assigned.
- folate(2-) [cytosol] <=> folate(2-) [extracellular]. folate export, no gene assigned.
- 2,5-furandimethanol [cytosol] <=> 2,5-furandimethanol [extracellular]. 2.5-furandimethanol export, no gene assigned.
- D-aspartate zwitterion [extracellular] + H+ [extracellular] <=> D-aspartate zwitterion [cytosol] + H+ [cytosol]. D-aspartate zwitterion export, no gene assigned.
- D-aspartate zwitterion [cytosol] <=> D-aspartate zwitterion [peroxisome]. D-aspartate(1-) transport, no gene assigned.
- icosanoyl-CoA(4-) [cytosol] + ATP(4-) [cytosol] + 2 H2O [cytosol] => arachidate [peroxisome] + ADP(3-) [cytosol] + coenzyme A(4-) [peroxisome] + phosphate [cytosol] + 2 H+ [cytosol]. acyl-CoA transport to peroxisome, no gene assigned.
- behenoyl-CoA(4-) [cytosol] + ATP(4-) [cytosol] + 2 H2O [cytosol] => behenate [peroxisome] + ADP(3-) [cytosol] + coenzyme A(4-) [peroxisome] + phosphate [cytosol] + 2 H+ [cytosol]. acyl-CoA transport to peroxisome, no gene assigned.
- hexacosanoyl-CoA [cytosol] + ATP(4-) [cytosol] + 2 H2O [cytosol] => cerotate [peroxisome] + ADP(3-) [cytosol] + coenzyme A(4-) [peroxisome] + phosphate [cytosol] + 2 H+ [cytosol]. acyl-CoA transport to peroxisome, no gene assigned.
- (9Z)-tetradecenoyl-CoA [cytosol] + ATP(4-) [cytosol] + 2 H2O [cytosol] => (9Z)-myristoleate [peroxisome] + ADP(3-) [cytosol] + coenzyme A(4-) [peroxisome] + phosphate [cytosol] + 2 H+ [cytosol]. acyl-CoA transport to peroxisome, no gene assigned.
- (10E)-heptadecenoyl-CoA [cytosol] + ATP(4-) [cytosol] + 2 H2O [cytosol] => (10E)-heptadecenoate [peroxisome] + ADP(3-) [cytosol] + coenzyme A(4-) [peroxisome] + phosphate [cytosol] + 2 H+ [cytosol]. acyl-CoA transport to peroxisome, no gene assigned.
- (10Z)-heptadecenoyl-CoA [cytosol] + ATP(4-) [cytosol] + 2 H2O [cytosol] => (10Z)-heptadecenoate [peroxisome] + ADP(3-) [cytosol] + coenzyme A(4-) [peroxisome] + phosphate [cytosol] + 2 H+ [cytosol]. acyl-CoA transport to peroxisome, no gene assigned.
- heptadecanoyl-CoA [cytosol] + ATP(4-) [cytosol] + 2 H2O [cytosol] => heptadecanoate [peroxisome] + ADP(3-) [cytosol] + coenzyme A(4-) [peroxisome] + phosphate [cytosol] + 2 H+ [cytosol]. acyl-CoA transport to peroxisome, no gene assigned.
- salicyl alcohol [extracellular] <=> salicyl alcohol [cytosol]. salicyl alcohol export, no gene assigned.
- 3-methylthiopropanal [cytosol] <=> 3-methylthiopropanal [extracellular]. 3-methylthiopropanal export, no gene assigned.
- 4-ammoniobutanal [cytosol] <=> 4-ammoniobutanal [extracellular]. 4-ammoniobutanal export, no gene assigned.
- 4-ammoniobutanal [cytosol] <=> 4-ammoniobutanal [mitochondrion]. 4-ammoniobutanal transport, no gene assigned.
- 4-aminobenzoate [cytosol] <=> 4-aminobenzoate [extracellular]. 4-aminobenzoate export_1_1_1_0_0, no gene assigned.
- 8-amino-7-oxononanoic acid zwitterion [extracellular] + H+ [extracellular] <=> 8-amino-7-oxononanoic acid zwitterion [cytosol] + H+ [cytosol]. 8-amino-7-oxononanoic acid zwitterion export, no gene assigned.
- D-arabinitol [extracellular] <=> D-arabinitol [cytosol]. D-arabinitol export, no gene assigned.
- 4-aminobutanoate [extracellular] + H+ [extracellular] <=> 4-aminobutanoate [cytosol] + H+ [cytosol]. 4-aminobutanoate export_1_0_0_1_1, no gene assigned.
- 4-aminobutanoate [cytosol] <=> 4-aminobutanoate [mitochondrion]. 4-aminobutanoate transport, no gene assigned.
- adenine [extracellular] + H+ [extracellular] <=> adenine [cytosol] + H+ [cytosol]. Adenine export, no gene assigned.
- adenosine [extracellular] + H+ [extracellular] <=> adenosine [cytosol] + H+ [cytosol]. Adenosine export, no gene assigned.
- alpha-D-galactosyl-(1->3)-1D-myo-inositol [cytosol] <=> alpha-D-galactosyl-(1->3)-1D-myo-inositol [extracellular]. D-Galactosyl-(1->3)-1D-myo-inositol export, no gene assigned.
- agmatinium(2+) [cytosol] <=> agmatinium(2+) [extracellular]. agmatinium(2 +) export, no gene assigned.
- 2-oxoglutarate [extracellular] + H+ [extracellular] <=> 2-oxoglutarate [cytosol] + H+ [cytosol]. 2-oxoglutarate(2-) export, no gene assigned.
- 2-oxoglutarate [cytosol] <=> 2-oxoglutarate [peroxisome]. 2-oxoglutarate(2-) transport, no gene assigned.
- urea-1-carboxylate [extracellular] <=> urea-1-carboxylate [cytosol]. urea-1-carboxylate export, no gene assigned.
- allantoin [cytosol] <=> allantoin [extracellular]. allantoin export, no gene assigned.
- S-adenosyl-L-methionine zwitterion [extracellular] + H+ [extracellular] <=> S-adenosyl-L-methionine zwitterion [cytosol] + H+ [cytosol]. S-adenosyl-L-methionine zwitterion export, no gene assigned.
- S-adenosyl-L-methionine zwitterion [cytosol] <=> S-adenosyl-L-methionine zwitterion [mitochondrion]. S-adenosyl-L-methionine zwitterion transport, no gene assigned.
- arbutin [extracellular] <=> arbutin [cytosol]. arbutin export, no gene assigned.
- L-argininium [extracellular] + H+ [extracellular] <=> L-argininium [cytosol] + H+ [cytosol]. L-argininium(1+) export, no gene assigned.
- L-asparagine zwitterion [extracellular] + H+ [extracellular] <=> L-asparagine zwitterion [cytosol] + H+ [cytosol]. L-asparagine zwitterion export, no gene assigned.
- L-aspartate [extracellular] + 2 H+ [extracellular] <=> L-aspartate [cytosol] + 2 H+ [cytosol]. L-aspartate(1-) export_1_0_0_1_1, no gene assigned.
- L-aspartate [mitochondrion] + L-glutamate [cytosol] <=> L-aspartate [cytosol] + L-glutamate [mitochondrion]. L-glutamate(1-) transport, no gene assigned.
- L-aspartate [cytosol] + L-glutamate [peroxisome] <=> L-aspartate [peroxisome] + L-glutamate [cytosol]. L-glutamate(1-) transport, no gene assigned.
- L-glutamate [cytosol] <=> L-glutamate [mitochondrion]. L-glutamate(1-) transport, no gene assigned.
- L-glutamate [extracellular] + 2 H+ [extracellular] <=> L-glutamate [cytosol] + 2 H+ [cytosol]. L-glutamate(1-) export, no gene assigned.
- beta-alanine zwitterion [extracellular] + H+ [extracellular] <=> beta-alanine zwitterion [cytosol] + H+ [cytosol]. beta-alanine zwitterion export_1_0_1_1_1, no gene assigned.
- 3-beta-D-galactosyl-sn-glycerol [cytosol] <=> 3-beta-D-galactosyl-sn-glycerol [extracellular]. Galactosylglycerol export, no gene assigned.
- biotinate [extracellular] + H+ [extracellular] <=> biotinate [cytosol] + H+ [cytosol]. biotin export, no gene assigned.
- biotinate [cytosol] <=> biotinate [mitochondrion]. biotin transport, no gene assigned.
- Chitin monomer [extracellular] <=> Chitin monomer [cytosol]. chitin export_1_1_1_1_0, no gene assigned.
- choline [extracellular] <=> choline [cytosol]. choline export, no gene assigned.
- cytosine [extracellular] + H+ [extracellular] <=> cytosine [cytosol] + H+ [cytosol]. cytosine export, no gene assigned.
- L-cysteine zwitterion [extracellular] + H+ [extracellular] <=> L-cysteine zwitterion [cytosol] + H+ [cytosol]. L-cysteine zwitterion export_1_0_0_1_1, no gene assigned.
- cytidine [extracellular] + H+ [extracellular] <=> cytidine [cytosol] + H+ [cytosol]. Cytidine export, no gene assigned.
- 2'-deoxyadenosine [extracellular] + H+ [extracellular] <=> 2'-deoxyadenosine [cytosol] + H+ [cytosol]. 2'-deoxyadenosine export, no gene assigned.
- D-alanine zwitterion [extracellular] + H+ [extracellular] <=> D-alanine zwitterion [cytosol] + H+ [cytosol]. D-alanine zwitterion export, no gene assigned.
- D-alanine zwitterion [cytosol] <=> D-alanine zwitterion [peroxisome]. D-alanine zwitterion transport, no gene assigned.
- 7,8-diaminononanoate cation [extracellular] + H+ [extracellular] <=> 7,8-diaminononanoate cation [cytosol] + H+ [cytosol]. 7.8-diaminononanoate cation export, no gene assigned.
- 2'-deoxycytidine [extracellular] + H+ [extracellular] <=> 2'-deoxycytidine [cytosol] + H+ [cytosol]. 2'-deoxycytidine export, no gene assigned.
- 2'-deoxyguanosine [extracellular] + H+ [extracellular] <=> 2'-deoxyguanosine [cytosol] + H+ [cytosol]. 2'-deoxyguanosine export, no gene assigned.
- 2'-deoxyinosine [extracellular] + H+ [extracellular] <=> 2'-deoxyinosine [cytosol] + H+ [cytosol]. 2'-deoxyinosine export, no gene assigned.
- H+ [extracellular] + (R)-lactate [extracellular] <=> H+ [cytosol] + (R)-lactate [cytosol]. (R)-lactate export, no gene assigned.
- H+ [cytosol] + (R)-lactate [cytosol] <=> H+ [mitochondrion] + (R)-lactate [mitochondrion]. (R)-lactate transport, no gene assigned.
- N,N-dimethylethanolamine [extracellular] <=> N,N-dimethylethanolamine [cytosol]. N-dimethylethanolamine export, no gene assigned.
- dTTP(4-) [extracellular] <=> dTTP(4-) [cytosol]. dTTP(4-) export, no gene assigned.
- epimelibiose [cytosol] <=> epimelibiose [extracellular]. Epimelibiose export, no gene assigned.
- hexanoyl-[acp] [mitochondrion] => hexanoyl-[acp] [cytosol]. hexanoyl-[acp] transport, no gene assigned.
- D-galactopyranose [extracellular] <=> D-galactopyranose [cytosol]. D-galactopyranose export, no gene assigned.
- D-glucosamine(1+) [extracellular] <=> D-glucosamine(1+) [cytosol]. D-glucosamine(1+) export, no gene assigned.
- D-gluconate [cytosol] + H+ [cytosol] <=> D-gluconate [extracellular] + H+ [extracellular]. D-gluconate export, no gene assigned.
- L-glutamine zwitterion [extracellular] + H+ [extracellular] <=> L-glutamine zwitterion [cytosol] + H+ [cytosol]. L-glutamine zwitterion export, no gene assigned.
- glycine zwitterion [extracellular] + H+ [extracellular] <=> glycine zwitterion [cytosol] + H+ [cytosol]. glycine zwitterion export_1_1_0_1_1, no gene assigned.
- glycine zwitterion [cytosol] <=> glycine zwitterion [mitochondrion]. glycine zwitterion transport, no gene assigned.
- guanosine [extracellular] + H+ [extracellular] <=> guanosine [cytosol] + H+ [cytosol]. Guanosine export, no gene assigned.
- guanine [extracellular] + H+ [extracellular] <=> guanine [cytosol] + H+ [cytosol]. Guanine export, no gene assigned.
- H+ [extracellular] + L-histidine zwitterion [extracellular] <=> H+ [cytosol] + L-histidine zwitterion [cytosol]. L-histidine zwitterion export_1_0_0_1_1, no gene assigned.
- 5-hydroxymethylfurfural [extracellular] <=> 5-hydroxymethylfurfural [cytosol]. 5-hydroxymethylfurfural export, no gene assigned.
- H+ [extracellular] + hydroquinone [extracellular] <=> H+ [cytosol] + hydroquinone [cytosol]. Hydroquinone export, no gene assigned.
- indole-3-acetamide [extracellular] <=> Indole-3-acetamide [cytosol]. Indole-3-acetamide export, no gene assigned.
- indol-3-ylacetaldehyde [cytosol] <=> indol-3-ylacetaldehyde [extracellular]. indol-3-ylacetaldehyde export, no gene assigned.
- L-iditol [extracellular] <=> L-iditol [cytosol]. L-iditol export, no gene assigned.
- H+ [cytosol] + indole-3-acetate [cytosol] <=> H+ [extracellular] + indole-3-acetate [extracellular]. Indole-3-acetate export, no gene assigned.
- L-leucine zwitterion [extracellular] + H+ [extracellular] <=> H+ [cytosol] + L-leucine zwitterion [cytosol]. L-leucine zwitterion export, no gene assigned.
- L-leucine zwitterion [cytosol] <=> L-leucine zwitterion [mitochondrion]. L-leucine zwitterion transport, no gene assigned.
- H+ [extracellular] + L-lysinium [extracellular] <=> H+ [cytosol] + L-lysinium [cytosol]. L-lysinium(1+) export, no gene assigned.
- maltotriose [extracellular] <=> maltotriose [cytosol]. Maltotriose export, no gene assigned.
- (S)-mandelate [extracellular] <=> (S)-mandelate [cytosol]. (S)-mandelate export, no gene assigned.
- melibiitol [cytosol] <=> melibiitol [extracellular]. Melibiitol export, no gene assigned.
- N-methylethanolamine [extracellular] <=> N-methylethanolamine [cytosol]. N-methylethanolamine export, no gene assigned.
- methionol [cytosol] <=> methionol [extracellular]. methionol export, no gene assigned.
- H+ [extracellular] + L-methionine zwitterion [extracellular] <=> H+ [cytosol] + L-methionine zwitterion [cytosol]. L-methionine zwitterion export, no gene assigned.
- L-methionine zwitterion [cytosol] <=> L-methionine zwitterion [mitochondrion]. L-methionine zwitterion transport, no gene assigned.
- ammonium [cytosol] <=> ammonium [peroxisome]. Ammonium transport, no gene assigned.
- H+ [extracellular] + NMN(-) [extracellular] <=> H+ [cytosol] + NMN(-) [cytosol]. NMN(-) export, no gene assigned.
- H+ [cytosol] + oxaloacetate(2-) [cytosol] <=> H+ [extracellular] + oxaloacetate(2-) [extracellular]. oxaloacetate(2-) export, no gene assigned.
- 5-oxo-L-prolinate [cytosol] <=> 5-oxo-L-prolinate [extracellular]. 5-oxo-L-prolinate export, no gene assigned.
- phenylacetaldehyde [cytosol] <=> phenylacetaldehyde [extracellular]. Phenylacetaldehyde export_1_0_0_1_1, no gene assigned.
- 2-phenylacetamide [extracellular] <=> 2-phenylacetamide [cytosol]. 2-phenylacetamide export, no gene assigned.
- adenosine 3',5'-bismonophosphate(4-) [extracellular] <=> adenosine 3',5'-bismonophosphate(4-) [cytosol]. adenosine 3'.5'-bismonophosphate(4-) export_1_0_0_1_1, no gene assigned.
- cellobiose [extracellular] <=> cellobiose [cytosol]. cellobiose transport, no gene assigned.
- ammonioacetaldehyde [cytosol] <=> ammonioacetaldehyde [extracellular]. aminoacetaldehyde transport, no gene assigned.
- O-propanoylcarnitine [peroxisome] => O-propanoylcarnitine [cytosol]. O-propanoylcarnitine transport, no gene assigned.
- H+ [extracellular] + phosphonatoenolpyruvate [extracellular] <=> H+ [cytosol] + phosphonatoenolpyruvate [cytosol]. phosphonatoenolpyruvate export, no gene assigned.
- phenylglyoxylate [extracellular] <=> phenylglyoxylate [cytosol]. phenylglyoxylate export_1_1_1_0_0, no gene assigned.
- H+ [extracellular] + keto-phenylpyruvate [extracellular] <=> H+ [cytosol] + keto-phenylpyruvate [cytosol]. keto-phenylpyruvate export, no gene assigned.
- H+ [extracellular] + (R)-pantothenate [extracellular] <=> H+ [cytosol] + (R)-pantothenate [cytosol]. (R)-pantothenate export, no gene assigned.
- L-proline zwitterion [extracellular] + H+ [extracellular] <=> H+ [cytosol] + L-proline zwitterion [cytosol]. L-proline zwitterion export, no gene assigned.
- H+ [extracellular] + pyridoxaminium(1+) [extracellular] <=> H+ [cytosol] + pyridoxaminium(1+) [cytosol]. pyridoxaminium(1+) export, no gene assigned.
- H+ [extracellular] + pyridoxine [extracellular] <=> H+ [cytosol] + pyridoxine [cytosol]. Pyridoxine export, no gene assigned.
- H+ [cytosol] + pyruvate [cytosol] <=> H+ [extracellular] + pyruvate [extracellular]. Pyruvate export, no gene assigned.
- H+ [cytosol] + pyruvate [cytosol] <=> H+ [peroxisome] + pyruvate [peroxisome]. Pyruvate transport, no gene assigned.
- H+ [cytosol] + L-homoserine zwitterion [cytosol] <=> H+ [extracellular] + L-homoserine zwitterion [extracellular]. L-homoserine zwitterion export, no gene assigned.
- H+ [extracellular] + riboflavin(1-) [extracellular] <=> H+ [cytosol] + riboflavin(1-) [cytosol]. riboflavin(1-) export, no gene assigned.
- N-ribosylnicotinamide [extracellular] <=> N-ribosylnicotinamide [cytosol]. N-Ribosylnicotinamide export, no gene assigned.
- H+ [cytosol] + N-ribosylnicotinamide [cytosol] <=> H+ [endoplasmic reticulum] + N-ribosylnicotinamide [endoplasmic reticulum]. rnam r t, no gene assigned.
- N-ribosylnicotinamide [endoplasmic reticulum] <=> N-ribosylnicotinamide [cytosol]. rnam r t, no gene assigned.
- salicin [extracellular] <=> salicin [cytosol]. Salicin export, no gene assigned.
- L-serine zwitterion [extracellular] + H+ [extracellular] <=> H+ [cytosol] + L-serine zwitterion [cytosol]. L-serine zwitterion export, no gene assigned.
- L-serine zwitterion [cytosol] <=> L-serine zwitterion [mitochondrion]. L-serine zwitterion transport, no gene assigned.
- geranylgeranyl diphosphate(3-) [cytosol] <=> geranylgeranyl diphosphate(3-) [extracellular]. Geranylgeranyl diphosphate export, no gene assigned.
- H+ [cytosol] + spermine(4+) [extracellular] <=> H+ [extracellular] + spermine(4+) [cytosol]. spermine export, no gene assigned.
- H+ [extracellular] + sucrose [extracellular] => H+ [cytosol] + sucrose [cytosol]. Sucrose export_1_1_0_1_1, no gene assigned.
- succinicate semialdehyde(1-) [extracellular] <=> succinicate semialdehyde(1-) [cytosol]. succinicate semialdehyde(1-) export_1_0_0_1_1, no gene assigned.
- succinicate semialdehyde(1-) [cytosol] <=> succinicate semialdehyde(1-) [mitochondrion]. succinicate semialdehyde(1-) transport_0_0_0_1_1, no gene assigned.
- L-threonine zwitterion [extracellular] + H+ [extracellular] <=> H+ [cytosol] + L-threonine zwitterion [cytosol]. L-threonine zwitterion export, no gene assigned.
- L-threonine zwitterion [cytosol] => L-threonine zwitterion [mitochondrion]. L-threonine zwitterion transport, no gene assigned.
- H+ [extracellular] + L-tryptophan zwitterion [extracellular] <=> H+ [cytosol] + L-tryptophan zwitterion [cytosol]. L-tryptophan zwitterion export, no gene assigned.
- H+ [extracellular] + L-tyrosine zwitterion [extracellular] <=> H+ [cytosol] + L-tyrosine zwitterion [cytosol]. L-tyrosine zwitterion export, no gene assigned.
- H+ [extracellular] + uridine [extracellular] <=> H+ [cytosol] + uridine [cytosol]. Uridine export_1_0_0_1_1, no gene assigned.
- vanillate [extracellular] <=> vanillate [cytosol]. vanillate export, no gene assigned.
- vanillate [cytosol] <=> vanillate [mitochondrion]. vanillate transport, no gene assigned.
- H+ [extracellular] + 9H-xanthine [extracellular] <=> H+ [cytosol] + 9H-xanthine [cytosol]. 9H-xanthine export_1_1_1_0_0, no gene assigned.
- D-xylose [extracellular] <=> D-xylose [cytosol]. D-Xylose export, no gene assigned.
- xylitol [extracellular] <=> xylitol [cytosol]. Xylitol export, no gene assigned.
- D-xylulose [extracellular] <=> D-xylulose [cytosol]. D-Xylulose export, no gene assigned.
- alpha-D-glucosamine 6-phosphate [cytosol] => alpha-D-glucosamine 6-phosphate [extracellular]. alpha-D-glucosamine 6-phosphate export_1_1_1_0_0, no gene assigned.
- acetamide [mitochondrion] <=> acetamide [cytosol]. ad m t, no gene assigned.
- acetamide [cytosol] <=> acetamide [extracellular]. acetamide export, no gene assigned.
- H+ [cytosol] + phenylacetate [cytosol] <=> phenylacetate [extracellular] + H+ [extracellular]. phenylacetate export_0_1_1_1_1, no gene assigned.
- thymine [cytosol] + H+ [mitochondrion] <=> H+ [cytosol] + thymine [mitochondrion]. thym 0 1 1 0 0, no gene assigned.
- glyoxylate [cytosol] + H+ [cytosol] <=> glyoxylate [extracellular] + H+ [extracellular]. Glyoxylate export_0_1_1_1_1, no gene assigned.
- butyrate [cytosol] + H+ [cytosol] <=> butyrate [extracellular] + H+ [extracellular]. butyrate export_0_1_1_1_1, no gene assigned.
- thymine [cytosol] + H+ [extracellular] <=> H+ [cytosol] + thymine [extracellular]. Thymine export_0_1_1_0_0, no gene assigned.
- sn-glycero-3-phosphocholine [extracellular] <=> sn-glycero-3-phosphocholine [cytosol]. sn-Glycero-3-phosphocholine export_0_0_1_1_1, no gene assigned.
- pyridoxal [extracellular] + H+ [extracellular] <=> H+ [cytosol] + pyridoxal [cytosol]. Pyridoxal export_0_0_1_1_1, no gene assigned.
- sucrose [extracellular] => sucrose [cytosol]. Sucrose export_0_0_1_0_0, no gene assigned.
- Uracil [extracellular] + H+ [extracellular] <=> H+ [cytosol] + uracil [cytosol]. Uracil export_0_0_0_1_1, no gene assigned.
- veratric acid [cytosol] <=> veratric acid [extracellular]. veratric acid export_0_0_0_1_1, no gene assigned.
- H+ [cytosol] + hexanoate [cytosol] <=> hexanoate [extracellular] + H+ [extracellular]. hexanoate export_0_0_0_1_1, no gene assigned.
- H+ [extracellular] + L-phenylalanine zwitterion [extracellular] <=> H+ [cytosol] + L-phenylalanine zwitterion [cytosol]. L-phenylalanine zwitterion export_0_0_0_1_1, no gene assigned.
- D-ribulose [extracellular] <=> D-ribulose [cytosol]. D-Ribulose export_0_0_0_1_1, no gene assigned.
- hypoxanthine [extracellular] + H+ [extracellular] <=> H+ [cytosol] + hypoxanthine [cytosol]. Hypoxanthine export_0_0_0_1_1, no gene assigned.
- veratryl alcohol [cytosol] <=> veratryl alcohol [extracellular]. veratryl alcohol export_0_0_0_1_1, no gene assigned.
- (R)-mandelate [extracellular] <=> (R)-mandelate [cytosol]. (R)-mandelate export_0_0_0_1_1, no gene assigned.
- (4-hydroxyphenyl)acetate [cytosol] + H+ [cytosol] <=> (4-hydroxyphenyl)acetate [extracellular] + H+ [extracellular]. (4-Hydroxyphenyl)acetate export_0_0_0_1_1, no gene assigned.
- malonate semialdehyde [extracellular] <=> malonate semialdehyde [cytosol]. Malonate semialdehyde(1-) export_0_0_0_1_1, no gene assigned.
- 3,4-dihydroxybenzoate [extracellular] <=> 3,4-dihydroxybenzoate [cytosol]. 3.4-dihydroxybenzoate export_0_0_0_1_1, no gene assigned.
- 3,4-dihydroxybenzoate [cytosol] <=> 3,4-dihydroxybenzoate [mitochondrion]. 3.4-dihydroxybenzoate transport_0_0_0_1_1, no gene assigned.
- (4-hydroxyphenyl)acetaldehyde [cytosol] <=> (4-hydroxyphenyl)acetaldehyde [extracellular]. (4-hydroxyphenyl)acetaldehyde export_0_0_0_1_1, no gene assigned.
- H+ [extracellular] + D-mannitol [extracellular] <=> H+ [cytosol] + D-mannitol [cytosol]. D-Mannitol export, no gene assigned.
- D-mannitol [cytosol] <=> D-mannitol [extracellular]. D-Mannitol export, no gene assigned.

Subsystem: Transport